Pathway: Metabolic pathways - Poecilia formosa (Amazon molly) (part 13 of 14)
KEGG pathway pfor01100
Organism: Poecilia formosa (Amazon molly) (Eukaryotes > Animals > Fishes > other Teleostei)
Genes are placed on KEGG's reference pathway by orthology. The organism may not use every step.

[Further reactions]
* 4-Trimethylammoniobutanal <=> 4-Trimethylammoniobutanoate. 4-Trimethylammoniobutanal + NAD+ + H2O <=> 4-Trimethylammoniobutanoate + NADH + H+ (R03283, EC 1.2.1.3, 1.2.1.47). Catalysed by aldehyde dehydrogenase (NAD+): aldh3a2b, 103147307, aldh16a1, aldh2; aldehyde dehydrogenase family 9 member A1: aldh9a1a.1, aldh9a1b; aldehyde dehydrogenase family 7 member A1: aldh7a1.
* 4-Trimethylammoniobutanoate <=> Carnitine. 4-Trimethylammoniobutanoate + 2-Oxoglutarate + Oxygen <=> Carnitine + Succinate + CO2 (R02397, EC 1.14.11.1). Catalysed by gamma-butyrobetaine dioxygenase: bbox1 (103149706).
* Pseudouridine <=> Pseudouridine 5'-phosphate. ATP + Pseudouridine <=> ADP + Pseudouridine 5'-phosphate (R03315, EC 2.7.1.83). Catalysed by pseudouridylate synthase / pseudouridine kinase: 103134538.
* D-myo-Inositol 1,3-bisphosphate <=> Inositol 1-phosphate. D-myo-Inositol 1,3-bisphosphate + H2O <=> Inositol 1-phosphate + Orthophosphate (R03330, EC 3.1.3.64). Catalysed by myotubularin: mtm1.
* Protein lysine <=> Procollagen 5-hydroxy-L-lysine. Protein lysine + 2-Oxoglutarate + Oxygen <=> Procollagen 5-hydroxy-L-lysine + Succinate + CO2 (R03376, EC 1.14.11.4). Catalysed by procollagen-lysine,2-oxoglutarate 5-dioxygenase 1: plod1a (103154237); procollagen-lysine,2-oxoglutarate 5-dioxygenase 2: plod2 (103140427); lysyl hydroxylase/galactosyltransferase/glucosyltransferase: plod3 (103129610).
* Procollagen 5-hydroxy-L-lysine <=> 5-(D-Galactosyloxy)-L-lysine-procollagen. UDP-alpha-D-galactose + Procollagen 5-hydroxy-L-lysine <=> UDP + 5-(D-Galactosyloxy)-L-lysine-procollagen (R03380, EC 2.4.1.50). Catalysed by collagen beta-1,O-galactosyltransferase: colgalt2b (103142535), cercam (103147890), colgalt1a (103152014), 103154147; lysyl hydroxylase/galactosyltransferase/glucosyltransferase: plod3.
* L-Hydroxylysine <=> 5-Phosphooxy-L-lysine. GTP + L-Hydroxylysine <=> GDP + 5-Phosphooxy-L-lysine (R03378, EC 2.7.1.81). Catalysed by hydroxylysine kinase: hykk.2 (103130348).
* 5-Phosphooxy-L-lysine <=> L-2-Aminoadipate 6-semialdehyde. 5-Phosphooxy-L-lysine + H2O <=> L-2-Aminoadipate 6-semialdehyde + Ammonia + Orthophosphate (R10270, EC 4.2.3.134). Catalysed by 5-phosphonooxy-L-lysine phospho-lyase: phykpl (103135549).
* 1-(1-Alkenyl)-sn-glycero-3-phosphoethanolamine <=> sn-Glycero-3-phosphoethanolamine. 1-(1-Alkenyl)-sn-glycero-3-phosphoethanolamine + H2O <=> Aldehyde + sn-Glycero-3-phosphoethanolamine (R03415, EC 3.3.2.2). Catalysed by alkenylglycerophosphocholine hydrolase: tmem86b (103145416), tmem86a (103151600), 103151624.
* N6,N6,N6-Trimethyl-L-lysine <=> (3S)-3-Hydroxy-N6,N6,N6-trimethyl-L-lysine. N6,N6,N6-Trimethyl-L-lysine + 2-Oxoglutarate + Oxygen <=> (3S)-3-Hydroxy-N6,N6,N6-trimethyl-L-lysine + Succinate + CO2 (R03451, EC 1.14.11.8). Catalysed by trimethyllysine dioxygenase: tmlhe (103133909).
* 1D-myo-Inositol 3,4,5,6-tetrakisphosphate <=> 1D-myo-Inositol 1,3,4,5,6-pentakisphosphate. ATP + 1D-myo-Inositol 3,4,5,6-tetrakisphosphate <=> ADP + 1D-myo-Inositol 1,3,4,5,6-pentakisphosphate (R03479, EC 2.7.1.134). Catalysed by inositol-1,3,4-trisphosphate 5/6-kinase / inositol-tetrakisphosphate 1-kinase: itpk1b.
* Phylloquinone <=> Vitamin K1 epoxide. Phylloquinone + Oxidized dithiothreitol + H2O <=> Vitamin K1 epoxide + Dithiothreitol (R03511, EC 1.17.4.4). Catalysed by vitamin-K-epoxide reductase (warfarin-sensitive): vkorc1l1 (103133842), vkorc1 (103156839).
* Vitamin K1 epoxide <=> Phylloquinol. Gla protein + Vitamin K1 epoxide + H2O <=> Gla protein precursor + Phylloquinol + CO2 + Oxygen (R05144, EC 4.1.1.90). Catalysed by vitamin K-dependent gamma-carboxylase: ggcx (103148465).
* 2-Hydroxyglutarate <=> 2-Oxoglutarate. 2-Hydroxyglutarate + FAD <=> 2-Oxoglutarate + FADH2 (R03534, EC 1.1.99.2). Catalysed by 2-hydroxyglutarate dehydrogenase: l2hgdh (103144733).
* Carbamate <=> Carbamoyl phosphate. ATP + Carbamate <=> ADP + Carbamoyl phosphate (R01395, EC 6.3.5.5). Catalysed by carbamoyl-phosphate synthase / aspartate carbamoyltransferase / dihydroorotase: cad.
* L-Selenocysteine <=> L-Alanine + Hydrogen selenide. L-Selenocysteine + Reduced acceptor <=> Hydrogen selenide + L-Alanine + Acceptor (R03599, EC 4.4.1.16). Catalysed by selenocysteine lyase: scly (103130138).
* Hydrogen selenide <=> Selenophosphoric acid. ATP + Hydrogen selenide + H2O <=> AMP + Selenophosphoric acid + Orthophosphate (R03595, EC 2.7.9.3). Catalysed by selenide, water dikinase: sephs1 (103133740), sephs3 (103150230).
* Selenophosphoric acid <=> L-Selenocysteinyl-tRNA(Sec). O-Phosphoseryl-tRNA(Sec) + Selenophosphoric acid + H2O <=> L-Selenocysteinyl-tRNA(Sec) + 2 Orthophosphate (R08224, EC 2.9.1.2). Catalysed by O-phospho-L-seryl-tRNASec:L-selenocysteinyl-tRNA synthase: sepsecs (103143405).
* Linoleate <=> Phosphatidylcholine. Phosphatidylcholine + H2O <=> 1-Acyl-sn-glycero-3-phosphocholine + Linoleate (R07064, EC 3.1.1.4). Catalysed by secretory phospholipase A2: 103133329, pla2g12b, 103141376, pla2g1b, pla2g10, pla2g12a, 103144577, 103146324, proca1, pla2g3; phospholipase B1, membrane-associated: 103135184, plb1; cytosolic phospholipase A2: pla2g4ab, pla2g4c; calcium-independent phospholipase A2: pla2g6; HRAS-like suppressor 3: 103132139, 103134901, 103136891, 103149421.
* Glutaminyl-tRNA <=> L-Glutamine. ATP + L-Glutamine + tRNA(Gln) <=> AMP + Diphosphate + Glutaminyl-tRNA (R03652, EC 6.1.1.18). Catalysed by glutaminyl-tRNA synthetase: qars1 (103145043).
* L-Dopachrome <=> 5,6-Dihydroxyindole-2-carboxylate (R03673, EC 5.3.3.12). Catalysed by dopachrome tautomerase: dct (103134252).
* 5,6-Dihydroxyindole <=> Indole-5,6-quinone. 2 5,6-Dihydroxyindole + Oxygen <=> 2 Indole-5,6-quinone + 2 H2O (R04884, EC 1.14.18.1). Catalysed by tyrosinase: 103140502, tyr.
* 2-Dehydro-3-deoxy-L-fuconate <=> L-Fuconate. L-Fuconate <=> 2-Dehydro-3-deoxy-L-fuconate + H2O (R03688, EC 4.2.1.68). Catalysed by L-fuconate dehydratase: enosf1 (103140486).
* Aminoacetone <=> Methylglyoxal. Aminoacetone + H2O + Oxygen <=> Methylglyoxal + Ammonia + Hydrogen peroxide (R02529, EC 1.4.3.21, 1.4.3.4). Catalysed by monoamine oxidase: 103144561, maoa; primary-amine oxidase: aoc2.
* Linoleoyl-CoA <=> gamma-Linolenoyl-CoA. Linoleoyl-CoA + 2 Ferrocytochrome b5 + Oxygen + 2 H+ <=> gamma-Linolenoyl-CoA + 2 Ferricytochrome b5 + 2 H2O (R03814, EC 1.14.19.3). Catalysed by acyl-CoA 6-desaturase (Delta-6 desaturase): 103141299, 103141300, 103141301.
* Phylloquinone <=> Phylloquinol. Phylloquinone + NADH + H+ <=> Phylloquinol + NAD+ (R03816, EC 1.6.5.2). Catalysed by NAD(P)H dehydrogenase (quinone): 103134213, 103134384, 103153461.
* Tryparedoxin <=> Tryparedoxin disulfide. 2'-Deoxyribonucleoside diphosphate + Tryparedoxin disulfide + H2O <=> Ribonucleoside diphosphate + Tryparedoxin (R08363, EC 1.17.4.1). Catalysed by ribonucleoside-diphosphate reductase subunit M1: 103136300, 103145622; ribonucleoside-diphosphate reductase subunit M2: rrm2b, rrm2.
* Protein lysine <=> Protein N6-methyl-L-lysine. Protein lysine + S-Adenosyl-L-methionine <=> Protein N6-methyl-L-lysine + S-Adenosyl-L-homocysteine (R03875, EC 2.1.1.354, 2.1.1.355, 2.1.1.356, 2.1.1.357, 2.1.1.359, 2.1.1.360, 2.1.1.361, 2.1.1.364, 2.1.1.367, 2.1.1.370, 2.1.1.371, 2.1.1.60). Catalysed by [histone H3]-lysine9 N-methyltransferase (ecotropic virus integration site 1 protein): mecom (103152917); [histone H3]-lysine4 N-trimethyltransferase ASH1L: ash1l (103140776), ash1l (103144472); [histone H3]-lysine4 N-trimethyltransferase MLL1: kmt2a (103155206); [histone H3]-lysine4 N-trimethyltransferase MLL2: kmt2d (103141131); [histone H3]-lysine4 N-trimethyltransferase MLL3: kmt2cb (103143029), kmt2c (103156870); [histone H3]-lysine4 N-trimethyltransferase MLL5: kmt2e (103140276); [histone H3]-lysine9 N-trimethyltransferase SUV39H: suv39h1b (103154222); [histone H3]-lysine9 N-trimethyltransferase EHMT: 103141958, 103154514, ehmt2 (103154564); [histone H3]-lysine4 N-trimethyltransferase SETD1: setd1a (103144989), setd1ba (103148866); [histone H3]-lysine36 N-trimethyltransferase: setd2 (103152270); [histone H3]-lysine36 N-dimethyltransferase NSD2: nsd2 (103149429); [histone H3]-lysine4 N-dimethyltransferase / [histone H3]-lysine27 N-dimethyltransferase: nsd3 (103145846); [histone H3]-lysine4/36 N-trimethyltransferase SMYD: smyd3 (103129358), smyd2a (103136485), smyd2 (103138594), 103141783, 103141785, smyd1a (103153955); [histone H3]-lysine79 N-trimethyltransferase: dot1l (103155506), 103155507; [histone H4]-lysine20 N-methyltransferase SETD8: kmt5aa (103151021), 103151865, 103151868, 103151873; [histone H3]-lysine27 N-trimethyltransferase EZH2: ezh2 (103131053); [histone H3]-lysine4 N-methyltransferase: setd7 (103131843); [histone H3]-lysine9 N-trimethyltransferase PRDM2: prdm2b (103136710), prdm2a (103138954); [histone H3]-lysine36 N-dimethyltransferase SETMAR: setmar (103147317); [histone H3]-lysine4 N-trimethyltransferase MLL4: kmt2bb (103143107), kmt2ba (103146865); [histone H3]-lysine36 N-dimethyltransferase NSD1: nsd1b (103131187), nsd1a (103135607); [histone H3]-lysine27 N-trimethyltransferase EZH1: ezh1 (103142220); [histone H3]-lysine9 N-trimethyltransferase SETDB2: setdb2 (103130096); calmodulin-lysine N-methyltransferase: camkmt (103137444); [histone H4]-lysine20 N-methyltransferase PRDM6: prdm6 (103152623); [histone H3]-lysine4 N-trimethyltransferase PRDM7/9: 103151399; [histone H3]-lysine9 N-methyltransferase: prdm16 (103139020).
* Protein N6-methyl-L-lysine <=> Protein N6,N6-dimethyl-L-lysine. S-Adenosyl-L-methionine + Protein N6-methyl-L-lysine <=> S-Adenosyl-L-homocysteine + Protein N6,N6-dimethyl-L-lysine (R04866, EC 2.1.1.354, 2.1.1.355, 2.1.1.356, 2.1.1.357, 2.1.1.359, 2.1.1.360, 2.1.1.362, 2.1.1.370, 2.1.1.371, 2.1.1.60). Catalysed by [histone H3]-lysine4 N-trimethyltransferase ASH1L: ash1l; [histone H3]-lysine4 N-trimethyltransferase MLL1: kmt2a; [histone H3]-lysine4 N-trimethyltransferase MLL2: kmt2d; [histone H3]-lysine4 N-trimethyltransferase MLL3: kmt2cb, kmt2c; [histone H3]-lysine4 N-trimethyltransferase MLL5: kmt2e; [histone H3]-lysine9 N-trimethyltransferase SUV39H: suv39h1b; [histone H3]-lysine9 N-trimethyltransferase EHMT: 103141958, 103154514, ehmt2; [histone H3]-lysine4 N-trimethyltransferase SETD1: setd1a, setd1ba; [histone H3]-lysine36 N-trimethyltransferase: setd2; [histone H3]-lysine36 N-dimethyltransferase NSD2: nsd2; [histone H3]-lysine4 N-dimethyltransferase / [histone H3]-lysine27 N-dimethyltransferase: nsd3; [histone H3]-lysine4/36 N-trimethyltransferase SMYD: smyd3, smyd2a, smyd2, 103141783, 103141785, smyd1a; [histone H3]-lysine79 N-trimethyltransferase: dot1l, 103155507; [histone H4]-N-methyl-L-lysine20 N-methyltransferase: kmt5b (103153448); [histone H3]-lysine27 N-trimethyltransferase EZH2: ezh2; [histone H3]-lysine9 N-trimethyltransferase PRDM2: prdm2b, prdm2a; [histone H3]-lysine36 N-dimethyltransferase SETMAR: setmar; [histone H3]-lysine4 N-trimethyltransferase MLL4: kmt2bb, kmt2ba; [histone H3]-lysine36 N-dimethyltransferase NSD1: nsd1b, nsd1a; [histone H3]-lysine27 N-trimethyltransferase EZH1: ezh1; [histone H3]-lysine9 N-trimethyltransferase SETDB2: setdb2; calmodulin-lysine N-methyltransferase: camkmt; [histone H3]-lysine4 N-trimethyltransferase PRDM7/9: 103151399.
* Protein N6,N6-dimethyl-L-lysine <=> Protein N6,N6,N6-trimethyl-L-lysine. S-Adenosyl-L-methionine + Protein N6,N6-dimethyl-L-lysine <=> S-Adenosyl-L-homocysteine + Protein N6,N6,N6-trimethyl-L-lysine (R04867, EC 2.1.1.354, 2.1.1.355, 2.1.1.356, 2.1.1.359, 2.1.1.360, 2.1.1.366, 2.1.1.60). Catalysed by [histone H3]-lysine4 N-trimethyltransferase ASH1L: ash1l; [histone H3]-lysine4 N-trimethyltransferase MLL1: kmt2a; [histone H3]-lysine4 N-trimethyltransferase MLL2: kmt2d; [histone H3]-lysine4 N-trimethyltransferase MLL3: kmt2cb, kmt2c; [histone H3]-lysine4 N-trimethyltransferase MLL5: kmt2e; [histone H3]-lysine9 N-trimethyltransferase SUV39H: suv39h1b; [histone H3]-lysine9 N-trimethyltransferase EHMT: 103141958, 103154514, ehmt2; [histone H3]-N6,N6-dimethyl-lysine9 N-methyltransferase: 103136616, 103136620; [histone H3]-lysine4 N-trimethyltransferase SETD1: setd1a, setd1ba; [histone H3]-lysine36 N-trimethyltransferase: setd2; [histone H3]-lysine36 N-dimethyltransferase NSD2: nsd2; [histone H3]-lysine4 N-dimethyltransferase / [histone H3]-lysine27 N-dimethyltransferase: nsd3; [histone H3]-lysine4/36 N-trimethyltransferase SMYD: smyd3, smyd2a, smyd2, 103141783, 103141785, smyd1a; [histone H3]-lysine79 N-trimethyltransferase: dot1l, 103155507; [histone H3]-lysine27 N-trimethyltransferase EZH2: ezh2; [histone H3]-lysine9 N-trimethyltransferase PRDM2: prdm2b, prdm2a; [histone H3]-lysine4 N-trimethyltransferase MLL4: kmt2bb, kmt2ba; [histone H3]-lysine36 N-dimethyltransferase NSD1: nsd1b, nsd1a; [histone H3]-lysine27 N-trimethyltransferase EZH1: ezh1; [histone H3]-lysine9 N-trimethyltransferase SETDB2: setdb2; calmodulin-lysine N-methyltransferase: camkmt; [histone H3]-lysine4 N-trimethyltransferase PRDM7/9: 103151399.
* Glutaminyl-tRNA <=> L-Glutamyl-tRNA(Gln). Glutaminyl-tRNA + L-Glutamate + Orthophosphate + ADP <=> L-Glutamyl-tRNA(Gln) + L-Glutamine + ATP + H2O (R03905, EC 6.3.5.7). Catalysed by aspartyl-tRNA(Asn)/glutamyl-tRNA(Gln) amidotransferase subunit A: qrsl1 (103153823); aspartyl-tRNA(Asn)/glutamyl-tRNA(Gln) amidotransferase subunit B: gatb (103136414); aspartyl-tRNA(Asn)/glutamyl-tRNA(Gln) amidotransferase subunit C: gatc (103142875).
* Chondroitin <=> Dermatan (R04104, EC 5.1.3.19). Catalysed by chondroitin-glucuronate 5-epimerase: 103131136, 103131137, 103147551, 103147552, 103147553.
* 3-Hydroxyisovaleryl-CoA <=> 3-Methylcrotonyl-CoA. 3-Hydroxyisovaleryl-CoA <=> 3-Methylcrotonyl-CoA + H2O (R04137, EC 4.2.1.17). Catalysed by enoyl-CoA hydratase: echs1; enoyl-CoA hydratase / 3-hydroxyacyl-CoA dehydrogenase / 3,2-trans-enoyl-CoA isomerase: ehhadh; enoyl-CoA hydratase / long-chain 3-hydroxyacyl-CoA dehydrogenase: hadhab.
* 2-Acyl-1-alkyl-sn-glycero-3-phosphate <=> 1-Alkyl-2-acylglycerol. 2-Acyl-1-alkyl-sn-glycero-3-phosphate + H2O <=> 1-Alkyl-2-acylglycerol + Orthophosphate (R04162, EC 3.1.3.4). Catalysed by phospholipid phosphatase: plpp3, 103140044, 103141771, plpp2b, plpp1a, plpp2a, ppap2d, 103154151.
* Globoside <=> alpha-D-Galactosyl-(1->4)-beta-D-galactosyl-(1->4)-beta-D-glucosyl-(1<->1)-ceramide. alpha-D-Galactosyl-(1->4)-beta-D-galactosyl-(1->4)-beta-D-glucosyl-(1<->1)-ceramide + N-Acetyl-D-galactosamine <=> Globoside + H2O (R04184, EC 3.2.1.52). Catalysed by hexosaminidase: hexb, hexa.
* alpha-D-Galactosyl-(1->4)-beta-D-galactosyl-(1->4)-beta-D-glucosyl-(1<->1)-ceramide <=> Lactosylceramide. alpha-D-Galactosyl-(1->4)-beta-D-galactosyl-(1->4)-beta-D-glucosyl-(1<->1)-ceramide + H2O <=> D-Galactose + Lactosylceramide (R03618, EC 3.2.1.22). Catalysed by alpha-galactosidase: gla.
* (2S,3S)-3-Hydroxy-2-methylbutanoyl-CoA <=> 2-Methylacetoacetyl-CoA. (2S,3S)-3-Hydroxy-2-methylbutanoyl-CoA + NAD+ <=> 2-Methylacetoacetyl-CoA + NADH + H+ (R04203, EC 1.1.1.178, 1.1.1.35). Catalysed by 3-hydroxyacyl-CoA dehydrogenase: hadh; enoyl-CoA hydratase / 3-hydroxyacyl-CoA dehydrogenase / 3,2-trans-enoyl-CoA isomerase: ehhadh; 3-hydroxyacyl-CoA dehydrogenase / 3-hydroxy-2-methylbutyryl-CoA dehydrogenase: hsd17b10 (103130892).
* (2S,3S)-3-Hydroxy-2-methylbutanoyl-CoA <=> 2-Methylbut-2-enoyl-CoA. (2S,3S)-3-Hydroxy-2-methylbutanoyl-CoA <=> 2-Methylbut-2-enoyl-CoA + H2O (R04204, EC 4.2.1.17). Catalysed by enoyl-CoA hydratase: echs1; enoyl-CoA hydratase / 3-hydroxyacyl-CoA dehydrogenase / 3,2-trans-enoyl-CoA isomerase: ehhadh; enoyl-CoA hydratase / long-chain 3-hydroxyacyl-CoA dehydrogenase: hadhab.
* 2-Methylbut-2-enoyl-CoA <=> (S)-2-Methylbutanoyl-CoA. (S)-2-Methylbutanoyl-CoA + Acceptor <=> 2-Methylbut-2-enoyl-CoA + Reduced acceptor (R03172, EC 1.3.8.1, 1.3.8.5, 1.3.8.7). Catalysed by butyryl-CoA dehydrogenase: acads; acyl-CoA dehydrogenase: acadm; short-chain 2-methylacyl-CoA dehydrogenase: acadsb.
* 2-Aminoethylphosphonate <=> CMP-2-aminoethylphosphonate. CTP + 2-Aminoethylphosphonate <=> Diphosphate + CMP-2-aminoethylphosphonate (R04247, EC 2.7.7.14). Catalysed by ethanolamine-phosphate cytidylyltransferase: 103140972, pcyt2.
* CMP-2-aminoethylphosphonate <=> Diacylglyceryl-2-aminoethylphosphonate. CMP-2-aminoethylphosphonate + 1,2-Diacyl-sn-glycerol <=> CMP + Diacylglyceryl-2-aminoethylphosphonate (R04920, EC 2.7.8.1). Catalysed by ethanolaminephosphotransferase: selenoi; choline/ethanolamine phosphotransferase: cept1b.
* trans-3-Hydroxy-L-proline <=> 1-Pyrroline-2-carboxylate. trans-3-Hydroxy-L-proline <=> 1-Pyrroline-2-carboxylate + H2O (R04374, EC 4.2.1.77). Catalysed by trans-L-3-hydroxyproline dehydratase: l3hypdh (103138615).
* 1-(1-Alkenyl)-sn-glycero-3-phosphoethanolamine <=> O-1-Alk-1-enyl-2-acyl-sn-glycero-3-phosphoethanolamine. Acyl-CoA + 1-(1-Alkenyl)-sn-glycero-3-phosphoethanolamine <=> CoA + O-1-Alk-1-enyl-2-acyl-sn-glycero-3-phosphoethanolamine (R04413, EC 2.3.1.121). Catalysed by lysophospholipid acyltransferase: lpcat4.
* O-1-Alk-1-enyl-2-acyl-sn-glycero-3-phosphoethanolamine <=> 1-Alkyl-2-acylglycerophosphoethanolamine. 1-Alkyl-2-acylglycerophosphoethanolamine + 2 Ferrocytochrome b5 + Oxygen + 2 H+ <=> O-1-Alk-1-enyl-2-acyl-sn-glycero-3-phosphoethanolamine + 2 Ferricytochrome b5 + 2 H2O (R04571, EC 1.14.19.77). Catalysed by plasmanylethanolamine desaturase: peds1a (103138816), peds1b (103139104).
* O-1-Alk-1-enyl-2-acyl-sn-glycero-3-phosphoethanolamine <=> 1-Alkenyl-2-acylglycerol. O-1-Alk-1-enyl-2-acyl-sn-glycero-3-phosphoethanolamine + CMP <=> 1-Alkenyl-2-acylglycerol + CDP-ethanolamine (R07384, EC 2.7.8.1). Catalysed by ethanolaminephosphotransferase: selenoi; choline/ethanolamine phosphotransferase: cept1b.
* O-1-Alk-1-enyl-2-acyl-sn-glycero-3-phosphoethanolamine <=> 2-Acyl-1-(1-alkenyl)-sn-glycero-3-phosphate. O-1-Alk-1-enyl-2-acyl-sn-glycero-3-phosphoethanolamine + H2O <=> 2-Acyl-1-(1-alkenyl)-sn-glycero-3-phosphate + Ethanolamine (R07385, EC 3.1.4.4). Catalysed by phospholipase D1/2: 103130056, pld2, pld1a; phospholipase D3/4: pld4, pld3, pld7.
* Phosphatidylinositol-3,4,5-trisphosphate <=> 1-Phosphatidyl-D-myo-inositol 4,5-bisphosphate. Phosphatidylinositol-3,4,5-trisphosphate + H2O <=> 1-Phosphatidyl-D-myo-inositol 4,5-bisphosphate + Orthophosphate (R04513, EC 3.1.3.67). Catalysed by phosphatidylinositol-3,4,5-trisphosphate 3-phosphatase and dual-specificity protein phosphatase PTEN: ptenb, 103133529.
* Phosphatidylinositol-3,4,5-trisphosphate <=> 1-Phosphatidyl-D-myo-inositol 4,5-bisphosphate. ATP + 1-Phosphatidyl-D-myo-inositol 4,5-bisphosphate <=> ADP + Phosphatidylinositol-3,4,5-trisphosphate (R04545, EC 2.7.1.153). Catalysed by phosphatidylinositol-4,5-bisphosphate 3-kinase catalytic subunit alpha/beta/delta: 103139967, pik3cb (103140707), 103145912, 103155249, pik3cd (103155589); phosphatidylinositol-4,5-bisphosphate 3-kinase catalytic subunit gamma: 103132447, 103151311, pik3cg (103151521).
* D-Galactosyl-N-acetyl-D-galactosaminyl-(N-acetylneuraminyl)-D-galactosyl-D-glucosylceramide <=> N-Acetyl-D-galactosaminyl-(N-acetylneuraminyl)-D-galactosyl-D-glucosylceramide. D-Galactosyl-N-acetyl-D-galactosaminyl-(N-acetylneuraminyl)-D-galactosyl-D-glucosylceramide + H2O <=> N-Acetyl-D-galactosaminyl-(N-acetylneuraminyl)-D-galactosyl-D-glucosylceramide + D-Galactose (R04633, EC 3.2.1.23). Catalysed by beta-galactosidase: 103137808, 103148459.
* N-Acetyl-D-galactosaminyl-(N-acetylneuraminyl)-D-galactosyl-D-glucosylceramide <=> GM3. N-Acetyl-D-galactosaminyl-(N-acetylneuraminyl)-D-galactosyl-D-glucosylceramide + H2O <=> GM3 + N-Acetyl-D-galactosamine (R04586, EC 3.2.1.52). Catalysed by hexosaminidase: hexb, hexa.
* GM3 <=> Lactosylceramide. Lactosylceramide + N-Acetylneuraminate <=> GM3 + H2O (R03491, EC 3.2.1.18). Catalysed by sialidase-1: neu1; sialidase-2/3/4: 103132482, neu4, 103137727, 103141778, 103151754, 103151756, 103155558, 103155579, 103155580.
* 17alpha,21-Dihydroxy-5beta-pregnane-3,11,20-trione <=> Cortisone. 17alpha,21-Dihydroxy-5beta-pregnane-3,11,20-trione + NADP+ <=> Cortisone + NADPH + H+ (R02893, EC 1.3.1.3). Catalysed by 3-oxo-5-beta-steroid 4-dehydrogenase: 103134490, 103156136.
* Dihydrocortisol <=> Cortisol. Dihydrocortisol + NADP+ <=> Cortisol + NADPH + H+ (R02841, EC 1.3.1.3). Catalysed by 3-oxo-5-beta-steroid 4-dehydrogenase: 103134490, 103156136.
* 21-Deoxycortisol <=> 11beta-Hydroxyprogesterone. 21-Deoxycortisol + [Oxidized NADPH---hemoprotein reductase] + H2O <=> 11beta-Hydroxyprogesterone + [Reduced NADPH---hemoprotein reductase] + Oxygen (R04852, EC 1.14.14.19). Catalysed by steroid 17alpha-monooxygenase / 17alpha-hydroxyprogesterone deacetylase: cyp17a2, cyp17a1.
* 5-Hydroxyindoleacetaldehyde <=> 5-Hydroxyindoleacetate. 5-Hydroxyindoleacetaldehyde + NAD+ + H2O <=> 5-Hydroxyindoleacetate + H+ + NADH (R04903, EC 1.2.1.3). Catalysed by aldehyde dehydrogenase (NAD+): aldh3a2b, 103147307, aldh16a1, aldh2; aldehyde dehydrogenase family 9 member A1: aldh9a1a.1, aldh9a1b; aldehyde dehydrogenase family 7 member A1: aldh7a1.
* 5-Hydroxyindoleacetaldehyde <=> 5-Hydroxyindoleacetate. 5-Hydroxyindoleacetaldehyde + Oxygen + H2O <=> 5-Hydroxyindoleacetate + Hydrogen peroxide (R04904, EC 1.2.3.1). Catalysed by aldehyde oxidase: aox6.
* 5-Hydroxykynurenamine <=> 4,6-Dihydroxyquinoline. 5-Hydroxykynurenamine + H2O + Oxygen <=> 4,6-Dihydroxyquinoline + Ammonia + Hydrogen peroxide + H2O (R04908, EC 1.4.3.4). Catalysed by monoamine oxidase: 103144561, maoa.
* 5-Hydroxykynurenamine <=> 5-Hydroxykynurenine. 5-Hydroxykynurenamine + CO2 <=> 5-Hydroxykynurenine (R04909, EC 4.1.1.28). Catalysed by aromatic-L-amino-acid/L-tryptophan decarboxylase: ddc.
* Se-Methyl-L-selenocysteine <=> Methaneselenol. Se-Methyl-L-selenocysteine + H2O <=> Pyruvate + Ammonia + Methaneselenol (R09366, EC 4.4.1.1, 4.4.1.13). Catalysed by kynurenine---oxoglutarate transaminase / cysteine-S-conjugate beta-lyase / glutamine---phenylpyruvate transaminase: kyat1, kyat3, 103151478; cystathionine gamma-lyase: cth.
* L-Selenocystathionine <=> Selenohomocysteine. L-Selenocystathionine + H2O <=> Selenohomocysteine + Ammonia + Pyruvate (R04941, EC 4.4.1.13). Catalysed by kynurenine---oxoglutarate transaminase / cysteine-S-conjugate beta-lyase / glutamine---phenylpyruvate transaminase: kyat1, kyat3, 103151478.
* Selenohomocysteine <=> L-Selenomethionine. Selenohomocysteine + 5-Methyltetrahydropteroyltri-L-glutamate <=> L-Selenomethionine + Tetrahydropteroyltri-L-glutamate (R09365, EC 2.1.1.13). Catalysed by 5-methyltetrahydrofolate--homocysteine methyltransferase: mtr.
* L-Selenomethionine <=> Methaneselenol. L-Selenomethionine + H2O <=> Methaneselenol + Ammonia + 2-Oxobutanoate (R04770, EC 4.4.1.1). Catalysed by cystathionine gamma-lyase: cth.
* L-Selenomethionine <=> Selenomethionyl-tRNA(Met). ATP + L-Selenomethionine + tRNA(Met) <=> AMP + Diphosphate + Selenomethionyl-tRNA(Met) (R04773, EC 6.1.1.10). Catalysed by methionyl-tRNA synthetase: mars1 (103135795), mars2 (103151726).
* D-Urobilinogen <=> Bilirubin beta-diglucuronide. Bilirubin beta-diglucuronide + 2 H2O + 3 Reduced acceptor <=> D-Urobilinogen + 2 D-Glucuronate + 3 Acceptor (R04979, EC 3.2.1.31). Catalysed by beta-glucuronidase: gusb.
* GA1 <=> GA2. GA1 + H2O <=> GA2 + D-Galactose (R05112, EC 3.2.1.23). Catalysed by beta-galactosidase: 103137808, 103148459.
* GA2 <=> Lactosylceramide. GA2 + H2O <=> Lactosylceramide + N-Acetyl-D-galactosamine (R03492, EC 3.2.1.52). Catalysed by hexosaminidase: hexb, hexa.
* trans-3-Chloroacrylic acid <=> trans-3-Chloroallyl aldehyde. trans-3-Chloroallyl aldehyde + H2O <=> trans-3-Chloroacrylic acid + 2 H+ (R05237, EC 1.2.1.3). Catalysed by aldehyde dehydrogenase (NAD+): aldh3a2b, 103147307, aldh16a1, aldh2.
* trans-3-Chloroallyl aldehyde <=> trans-3-Chloro-2-propene-1-ol. trans-3-Chloro-2-propene-1-ol + NAD+ <=> trans-3-Chloroallyl aldehyde + NADH + H+ (R05233, EC 1.1.1.1). Catalysed by S-(hydroxymethyl)glutathione dehydrogenase / alcohol dehydrogenase: 103132123, 103132124, 103132667, 103137351, 103137353.
* cis-3-Chloroacrylic acid <=> cis-3-Chloroallyl aldehyde. cis-3-Chloroallyl aldehyde + H2O <=> cis-3-Chloroacrylic acid + 2 H+ (R05238, EC 1.2.1.3). Catalysed by aldehyde dehydrogenase (NAD+): aldh3a2b, 103147307, aldh16a1, aldh2.
* cis-3-Chloroallyl aldehyde <=> cis-3-Chloro-2-propene-1-ol. cis-3-Chloro-2-propene-1-ol + NAD+ <=> cis-3-Chloroallyl aldehyde + NADH + H+ (R05234, EC 1.1.1.1). Catalysed by S-(hydroxymethyl)glutathione dehydrogenase / alcohol dehydrogenase: 103132123, 103132124, 103132667, 103137351, 103137353.
* Chloroacetic acid <=> Chloroacetaldehyde. Chloroacetaldehyde + NAD+ + H2O <=> Chloroacetic acid + NADH + H+ (R05286, EC 1.2.1.3). Catalysed by aldehyde dehydrogenase (NAD+): aldh3a2b, 103147307, aldh16a1, aldh2.
* cis-2-Chloro-4-carboxymethylenebut-2-en-1,4-olide <=> 2-Chloromaleylacetate. cis-2-Chloro-4-carboxymethylenebut-2-en-1,4-olide + H2O <=> 2-Chloromaleylacetate (R05511, EC 3.1.1.45). Catalysed by carboxymethylenebutenolidase: cmbl.
* Reduced riboflavin <=> Riboflavin. Reduced riboflavin + NADP+ <=> Riboflavin + NADPH + H+ (R05707, EC 1.5.1.30). Catalysed by biliverdin reductase / flavin reductase: blvrb.
* 1-Phosphatidyl-1D-myo-inositol 3,5-bisphosphate <=> 1-Phosphatidyl-1D-myo-inositol 3-phosphate. ATP + 1-Phosphatidyl-1D-myo-inositol 3-phosphate <=> ADP + 1-Phosphatidyl-1D-myo-inositol 3,5-bisphosphate (R05802, EC 2.7.1.150). Catalysed by 1-phosphatidylinositol-3-phosphate 5-kinase: pikfyve (103149922), 103149945.
* Sialyl-Tn antigen <=> Tn antigen. CMP-N-acetylneuraminate + Tn antigen <=> CMP + Sialyl-Tn antigen (R05911, EC 2.4.3.3). Catalysed by alpha-N-acetylgalactosaminide alpha-2,6-sialyltransferase (sialyltransferase 7A): 103145160, 103145161, 103145162.
* GT1aalpha <=> GD1a. CMP-N-acetylneuraminate + GD1a <=> CMP + GT1aalpha (R05945). Catalysed by N-acetylgalactosaminide alpha-2,6-sialyltransferase (sialyltransferase 7F): 103135944.
* GQ1balpha <=> GT1b. CMP-N-acetylneuraminate + GT1b <=> CMP + GQ1balpha (R05951). Catalysed by N-acetylgalactosaminide alpha-2,6-sialyltransferase (sialyltransferase 7F): 103135944.
* GD1a <=> GM1b. CMP-N-acetylneuraminate + GM1b <=> CMP + GD1a (R05959, EC 2.4.3.7). Catalysed by N-acetylgalactosaminide alpha-2,6-sialyltransferase (sialyltransferase 7C): st6galnac3; N-acetylgalactosaminide alpha-2,6-sialyltransferase (sialyltransferase 7D): 103151471, st6galnac4; N-acetylgalactosaminide alpha-2,6-sialyltransferase (sialyltransferase 7E): st6galnac5b (103142562), st6galnac5a (103148581); N-acetylgalactosaminide alpha-2,6-sialyltransferase (sialyltransferase 7F): 103135944.
* Forssman antigen <=> Globoside. UDP-N-acetyl-D-galactosamine + Globoside <=> UDP + Forssman antigen (R05965, EC 2.4.1.88). Catalysed by globoside alpha-N-acetylgalactosaminyltransferase: 103136522, 103139590, 103146879.
* Forssman antigen <=> Globoside. H2O + Forssman antigen <=> N-Acetyl-D-galactosamine + Globoside (R05966, EC 3.2.1.49). Catalysed by alpha-N-acetylgalactosaminidase: naga (103144121).
* Sialyl-3-paragloboside <=> IV3NeuAc,III3Fuc-nLc4Cer. GDP-L-fucose + Sialyl-3-paragloboside <=> GDP + IV3NeuAc,III3Fuc-nLc4Cer (R06075, EC 2.4.1.-). Catalysed by galactoside alpha-1,3-fucosyltransferase 4: 103136319.
* L-Allothreonine <=> Glycine. L-Allothreonine <=> Glycine + Acetaldehyde (R06171, EC 4.1.2.48). Catalysed by threonine aldolase: tha1.
* 20-HETE <=> Arachidonate. Arachidonate + [Reduced NADPH---hemoprotein reductase] + Oxygen <=> 20-HETE + [Oxidized NADPH---hemoprotein reductase] + H2O (R07041, EC 1.14.14.80). Catalysed by long-chain fatty acid omega-monooxygenase: cyp2u1 (103143907).
* 11H-14,15-EETA <=> 15(S)-HPETE. 15(S)-HPETE <=> 11H-14,15-EETA (R07043, EC 1.14.14.1). Catalysed by cytochrome P450 family 2 subfamily J: 103137021, 103137022, 103137164, 103137165.
* 15(S)-HPETE <=> Arachidonate. Arachidonate + Oxygen <=> 15(S)-HPETE (R01593, EC 1.13.11.33). Catalysed by arachidonate 15-lipoxygenase (second type) / 8-lipoxygenase (S-type): 103129739, 103136600, 103148488, 103148508, 103153212.
